1262998.0 (lanl/friendlyNets): D-Glutamine and D-glutamate metabolism
Organism: Firmicutes bacterium CAG:102
3 reactions and 3 genes.
The model file names no subsystems; reactions are grouped by the subsystem or pathway that their identifiers have in BiGG, VMH, KEGG or MetaCyc, so a group may be only a fragment of its pathway.

1. UDP-N-acetylmuramate:L-alanine ligase (ADP-forming), EC 6.3.2.8
   UDP-MurNAc + ATP + L-Alanine => UDP-N-acetylmuramoyl-L-alanine + ADP + Phosphate + H+  (cytosol)
   Genes: CCX40135.1

2. UDP-N-acetylmuramoyl-L-alanine:D-glutamate ligase(ADP-forming), EC 6.3.2.9
   D-Glutamate + ATP + UDP-N-acetylmuramoyl-L-alanine => ADP + Phosphate + H+ + UDP-N-acetylmuramoyl-L-alanyl-D-glutamate  (cytosol)
   Genes: CCX40750.1

3. glutamate racemase, EC 5.1.1.3
   L-Glutamate <=> D-Glutamate  (cytosol)
   Genes: CCX39423.1

Genes: CCX40135.1, CCX40750.1, CCX39423.1